KBase model GCF_000209675.1: Pyrimidine metabolism
Organism: Gallibacterium anatis UMN179
60 reactions and 36 genes.
The model file names no subsystems; reactions are grouped by the subsystem or pathway that their identifiers have in BiGG, VMH, KEGG or MetaCyc, so a group may be only a fragment of its pathway.

- ATP + CMP + H+ <-> ADP + CDP in the cytosol. ATP:CMP phosphotransferase (EC 2.7.4.14, 2.7.4.25), encoded by UMN179_RS03630. KEGG R00512.
- CDP + trdrd -> H2O + dCDP + trdox in the cytosol. 2'-Deoxycytidine diphosphate:oxidized-thioredoxin 2'-oxidoreductase (EC 1.17.4.1), encoded by UMN179_RS12375 or UMN179_RS12380. KEGG R02024.
- ATP + dCDP <-> ADP + dCTP in the cytosol. ATP:dCDP phosphotransferase (EC 2.7.4.6), encoded by UMN179_RS08670. KEGG R02326.
- dCTP + Cytidine <-> CMP + H+ + dCDP in the cytosol. dCTP:cytidine 5'-phosphotransferase (EC 2.7.1.48), encoded by UMN179_RS02145. KEGG R02371.
- ATP + H+ + dCMP <-> ADP + dCDP in the cytosol. ATP:dCMP phosphotransferase (EC 2.7.4.14, 2.7.4.25), encoded by UMN179_RS03630. KEGG R01665.
- Uridine + dCTP <-> H+ + UMP + dCDP in the cytosol. dCTP:uridine 5'-phosphotransferase (EC 2.7.1.48), encoded by UMN179_RS02145. KEGG R02327.
- dATP + Uridine <-> H+ + UMP + dADP in the cytosol. dATP:uridine 5'-phosphotransferase (EC 2.7.1.48), encoded by UMN179_RS02145. KEGG R01549.
- Uridine + TTP <-> H+ + UMP + dTDP in the cytosol. dTTP:uridine 5'-phosphotransferase (EC 2.7.1.48), encoded by UMN179_RS02145. KEGG R02097.
- H2O + UMP -> Phosphate + Uridine in the cytosol. Uridine 5'-monophosphate phosphohydrolase (EC 3.1.3.5), encoded by UMN179_RS07900. KEGG R00963.
- UTP + Uridine <-> UDP + H+ + UMP in the cytosol. UTP:uridine 5'-phosphotransferase (EC 2.7.1.48), encoded by UMN179_RS02145. KEGG R00967.
- dGTP + Uridine <-> H+ + UMP + dGDP in the cytosol. dGTP:uridine 5'-phosphotransferase (EC 2.7.1.48), encoded by UMN179_RS02145. KEGG R01880.
- GTP + Uridine <-> GDP + H+ + UMP in the cytosol. GTP:uridine 5'-phosphotransferase (EC 2.7.1.48), encoded by UMN179_RS02145. KEGG R00968.
- ATP + Uridine <-> ADP + H+ + UMP in the cytosol. ATP:uridine 5'-phosphotransferase (EC 2.7.1.48), encoded by UMN179_RS02145. KEGG R00964.
- Uridine + dUTP <-> H+ + UMP + dUDP in the cytosol. dUTP:uridine 5'-phosphotransferase (EC 2.7.1.48), encoded by UMN179_RS02145. KEGG R02332.
- ITP + Uridine <-> H+ + IDP + UMP in the cytosol. ITP:uridine 5'-phosphotransferase (EC 2.7.1.48), encoded by UMN179_RS02145. KEGG R00970.
- ITP + Cytidine <-> CMP + H+ + IDP in the cytosol. ITP:cytidine 5'-phosphotransferase (EC 2.7.1.48), encoded by UMN179_RS03630. KEGG R00962.
- dUTP + Cytidine <-> CMP + H+ + dUDP in the cytosol. dUTP:cytidine 5'-phosphotransferase (EC 2.7.1.48), encoded by UMN179_RS02145. KEGG R02372.
- ATP + dUDP <-> ADP + dUTP in the cytosol. ATP:dUDP phosphotransferase (EC 2.7.4.6), encoded by UMN179_RS08670. KEGG R02331.
- H2O + dUTP -> PPi + 2 H+ + dUMP in the cytosol. dUTP nucleotidohydrolase (EC 3.6.1.19, 3.6.1.23), encoded by UMN179_RS04790. KEGG R02100.
- ATP + Deoxyuridine <-> ADP + H+ + dUMP in the cytosol. ATP:deoxyuridine 5'-phosphotransferase (EC 2.7.1.21), encoded by UMN179_RS09330. KEGG R02099.
- H2O + dUMP -> Phosphate + Deoxyuridine in the cytosol. 2'-Deoxyuridine 5'-monophosphate phosphohydrolase (EC 3.1.3.5), encoded by UMN179_RS07900 or UMN179_RS06145. KEGG R02102.
- Phosphate + Deoxyuridine <-> Uracil + deoxyribose-1-phosphate in the cytosol. deoxyuridine:orthophosphate 2-deoxy-D-ribosyltransferase (EC 2.4.2.1, 2.4.2.23, 2.4.2.3), encoded by UMN179_RS08860. KEGG R02484.
- Uracil + ribose-5-phosphate -> H2O + Pseudouridine 5'-phosphate in the cytosol. uracil hydro-lyase (adding D-ribose 5-phosphate;pseudouridine-5'-phosphate-forming) (EC 3.2.-.-, 4.2.1.70), encoded by (UMN179_RS10890 and UMN179_RS12200) or (UMN179_RS02595 and UMN179_RS05505 and UMN179_RS02990 and UMN179_RS11325 and UMN179_RS04250 and UMN179_RS11425 and UMN179_RS10205). KEGG R01055.
- Uracil + PRPP -> PPi + H+ + UMP in the cytosol. UMP:diphosphate phospho-alpha-D-ribosyltransferase (EC 2.4.2.9), encoded by UMN179_RS02010 and UMN179_RS04430. KEGG R00966.
- Phosphate + Uridine <-> Uracil + Ribose 1-phosphate in the cytosol. Uridine:phosphate alpha-D-ribosyltransferase (EC 2.4.2.2, 2.4.2.3), encoded by UMN179_RS04205. KEGG R01876.
- 5-10-Methylenetetrahydrofolate + dUMP -> dTMP + Dihydrofolate in the cytosol. 5,10-Methylenetetrahydrofolate:dUMP C-methyltransferase (EC 2.1.1.45), encoded by UMN179_RS08760. KEGG R02101.
- H2O + dTMP -> Phosphate + Thymidine in the cytosol. Thymidylate 5'-phosphohydrolase (EC 3.1.3.35, 3.1.3.5), encoded by UMN179_RS07900. KEGG R01569.
- ATP + Thymidine <-> ADP + H+ + dTMP in the cytosol. ATP:thymidine 5'-phosphotransferase (EC 2.7.1.21), encoded by UMN179_RS09330. KEGG R01567.
- ATP + H+ + dTMP <-> ADP + dTDP in the cytosol. ATP:dTMP phosphotransferase (EC 2.7.4.12, 2.7.4.13, 2.7.4.9), encoded by UMN179_RS02500. KEGG R02094.
- TTP + Cytidine <-> CMP + H+ + dTDP in the cytosol. dTTP:cytidine 5'-phosphotransferase (EC 2.7.1.48), encoded by UMN179_RS02145. KEGG R02096.
- ATP + dTDP <-> ADP + TTP in the cytosol. ATP:dTDP phosphotransferase (EC 2.7.4.6), encoded by UMN179_RS08670. KEGG R02093.
- dGTP + Cytidine <-> CMP + H+ + dGDP in the cytosol. dGTP:cytidine 5'-phosphotransferase (EC 2.7.1.48), encoded by UMN179_RS02145. KEGG R02091.
- H2O + H+ + Cytidine <-> NH3 + Uridine in the cytosol. Cytidine aminohydrolase (EC 3.5.4.5), encoded by UMN179_RS11420. KEGG R01878.
- dATP + Cytidine <-> CMP + H+ + dADP in the cytosol. dATP:cytidine 5'-phosphotransferase (EC 2.7.1.48), encoded by UMN179_RS02145. KEGG R01548.
- H2O + H+ + dCTP -> NH3 + dUTP in the cytosol. dCTP aminohydrolase (EC 3.5.4.13), encoded by UMN179_RS02140. KEGG R02325.
- NADPH + H+ + trdox <-> NADP + trdrd in the cytosol. NADPH:oxidized-thioredoxin oxidoreductase (EC 1.6.4.5, 1.8.1.9), encoded by UMN179_RS11700. KEGG R02016.
- CTP + trdrd -> H2O + dCTP + trdox in the cytosol. 2'-Deoxyuridine 5'-triphosphate:oxydized-thioredoxin 2'-oxidoreductase (EC 1.17.4.2), encoded by UMN179_RS10020. KEGG R02022.
- UTP + trdrd -> H2O + dUTP + trdox in the cytosol. 2'-Deoxyuridine 5'-triphosphate:oxydized-thioredoxin 2'-oxidoreductase (EC 1.17.4.2), encoded by UMN179_RS10020. KEGG R02023.
- UDP + trdrd -> H2O + dUDP + trdox in the cytosol. 2'-Deoxyuridine 5'-diphosphate:oxidized-thioredoxin 2'-oxidoreductase (EC 1.17.4.1), encoded by UMN179_RS12375 or UMN179_RS12380. KEGG R02018.
- ATP + CDP <-> ADP + CTP in the cytosol. ATP:CDP phosphotransferase (EC 2.7.4.6), encoded by UMN179_RS08670. KEGG R00570.
- ATP + NH3 + UTP <-> ADP + Phosphate + CTP + 2 H+ in the cytosol. UTP:ammonia ligase(ADP-forming) (EC 6.3.4.2), encoded by UMN179_RS07015. KEGG R00571.
- H2O + CTP + H+ -> NH3 + UTP in the cytosol. CTP aminohydrolase (EC 3.5.4.13), encoded by UMN179_RS02140. KEGG R00568.
- H2O + ATP + L-Glutamine + UTP -> ADP + Phosphate + L-Glutamate + CTP + 2 H+ in the cytosol. UTP:L-glutamine amido-ligase (ADP-forming) (EC 6.3.4.2), encoded by UMN179_RS07015. KEGG R00573.
- UTP + Cytidine <-> UDP + CMP + H+ in the cytosol. UTP:cytidine 5'-phosphotransferase (EC 2.7.1.48), encoded by UMN179_RS02145. KEGG R00516.
- ATP + UDP <-> ADP + UTP in the cytosol. ATP:UDP phosphotransferase (EC 2.7.4.6), encoded by UMN179_RS08670. KEGG R00156.
- H2O + dCMP -> Phosphate + Deoxycytidine in the cytosol. 2'-Deoxycytidine 5'-monophosphate phosphohydrolase (EC 3.1.3.-, 3.1.3.5), encoded by UMN179_RS07900. KEGG R01664.
- H2O + H+ + Deoxycytidine -> NH3 + Deoxyuridine in the cytosol. Deoxycytidine aminohydrolase (EC 3.5.4.14, 3.5.4.5), encoded by UMN179_RS11420. KEGG R02485.
- H2O + H+ + Cytosine -> NH3 + Uracil in the cytosol. Cytosine aminohydrolase (EC 3.5.4.1), encoded by UMN179_RS08485 and UMN179_RS00245. KEGG R00974.
- H2O + UDP-glucose -> 2 H+ + Glucose-1-phosphate + UMP in the cytosol. UDP-glucose glucophosphohydrolase (EC 3.6.1.45, 3.6.1.8, 3.6.1.9), encoded by UMN179_RS07900. KEGG R00287.
- PRPP + Orotate -> PPi + H+ + Orotidylic acid in the cytosol. Orotidine-5'-phosphate:diphosphate phospho-alpha-D-ribosyl-transferase (EC 2.4.2.10), encoded by UMN179_RS05420. KEGG R01870.
- H+ + Orotidylic acid -> CO2 + UMP in the cytosol. orotidine-5'-phosphate carboxy-lyase (UMP-forming) (EC 4.1.1.23), encoded by UMN179_RS03675. KEGG R00965.
- H2O + 2',3'-Cyclic CMP -> H+ + 3'-CMP in the cytosol. 2',3'-Cyclic CMP 3'-nucleotidohydrolase (EC 3.1.4.16), encoded by UMN179_RS02960. KEGG R03929.
- H2O + CMP -> Phosphate + Cytidine in the cytosol. Cytidine-5'-monophosphate phosphohydrolase (EC 3.1.3.5, 3.1.3.91), encoded by UMN179_RS07900. KEGG R00511.
- GTP + Cytidine <-> GDP + CMP + H+ in the cytosol. GTP:cytidine 5'-phosphotransferase (EC 2.7.1.-, 2.7.1.48), encoded by UMN179_RS02145. KEGG R00517.
- ATP + Cytidine <-> ADP + CMP + H+ in the cytosol. ATP:cytidine 5'-phosphotransferase (EC 2.7.1.-, 2.7.1.213, 2.7.1.48), encoded by UMN179_RS02145. KEGG R00513.
- H2O + 2',3'-Cyclic UMP -> H+ + 3'-UMP in the cytosol. 2',3'-Cyclic UMP 3'-nucleotidohydrolase (EC 3.1.4.16), encoded by UMN179_RS02960. KEGG R03538.
- H2O + H+ + 5-Methylcytosine -> NH3 + Thymine in the cytosol. 5-Methylcytosine aminohydrolase (EC 3.5.4.1), encoded by UMN179_RS08485 and UMN179_RS00245. KEGG R01411.
- H2O + 2 ATP + L-Glutamine + H2CO3 -> 2 ADP + Phosphate + L-Glutamate + 2 H+ + Carbamoylphosphate in the cytosol. hydrogen-carbonate:L-glutamine amido-ligase (ADP-forming, carbamate-phosphorylating) (EC 6.3.5.5), encoded by UMN179_RS04415 and UMN179_RS04420. KEGG R00575.
- L-Aspartate + Carbamoylphosphate -> Phosphate + H+ + N-Carbamoyl-L-aspartate in the cytosol. Carbamoyl-phosphate:L-aspartate carbamoyltransferase (EC 2.1.3.2), no gene assigned. KEGG R01397.
- H+ + N-Carbamoyl-L-aspartate -> H2O + S-Dihydroorotate in the cytosol. (S)-Dihydroorotate amidohydrolase (EC 3.5.2.3), no gene assigned. KEGG R01993.

Genes: UMN179_RS03630, UMN179_RS08670, UMN179_RS02145, UMN179_RS07900, UMN179_RS10020, UMN179_RS03675, UMN179_RS08485, UMN179_RS00245, UMN179_RS05420, UMN179_RS02960, UMN179_RS09330, UMN179_RS10890, UMN179_RS12200, UMN179_RS02595, UMN179_RS05505, UMN179_RS02990, UMN179_RS11325, UMN179_RS04250, UMN179_RS11425, UMN179_RS10205, UMN179_RS02010, UMN179_RS04430, UMN179_RS07015, UMN179_RS02140, UMN179_RS04415, UMN179_RS04420, UMN179_RS04205, UMN179_RS11420, UMN179_RS12375, UMN179_RS12380, UMN179_RS06145, UMN179_RS08860, UMN179_RS04790, UMN179_RS02500, UMN179_RS11700, UMN179_RS08760